Fatty acid degradation - Vibrio cholerae O1 El Tor N16961
KEGG pathway vch00071
Organism: Vibrio cholerae O1 El Tor N16961 (Prokaryotes > Bacteria > other Gammaproteobacteria > Vibrio)
The steps and any description are KEGG's general ones. This genome's genes are matched to them by orthology.
Class: Metabolism > Lipid metabolism

beta-Oxidation (module M00087, complete in this genome):
1. Palmitoyl-CoA => trans-Hexadec-2-enoyl-CoA. Palmitoyl-CoA + FAD <=> trans-Hexadec-2-enoyl-CoA + FADH2 (R01279, EC 1.3.99.-). Catalysed by acyl-CoA dehydrogenase: VC_1740, VC_2231.
2. trans-Hexadec-2-enoyl-CoA <=> (S)-3-Hydroxyhexadecanoyl-CoA. (S)-3-Hydroxyhexadecanoyl-CoA <=> trans-Hexadec-2-enoyl-CoA + H2O (R04738, EC 4.2.1.17). Catalysed by 3-hydroxyacyl-CoA dehydrogenase / enoyl-CoA hydratase / 3-hydroxybutyryl-CoA epimerase: VC_1047; 3-hydroxyacyl-CoA dehydrogenase / enoyl-CoA hydratase / 3-hydroxybutyryl-CoA epimerase / enoyl-CoA isomerase: VC_2758.
3. (S)-3-Hydroxyhexadecanoyl-CoA <=> 3-Oxopalmitoyl-CoA. (S)-3-Hydroxyhexadecanoyl-CoA + NAD+ <=> 3-Oxopalmitoyl-CoA + NADH + H+ (R04737, EC 1.1.1.35). Catalysed by 3-hydroxyacyl-CoA dehydrogenase / enoyl-CoA hydratase / 3-hydroxybutyryl-CoA epimerase: VC_1047; 3-hydroxyacyl-CoA dehydrogenase / enoyl-CoA hydratase / 3-hydroxybutyryl-CoA epimerase / enoyl-CoA isomerase: VC_2758.
4. 3-Oxopalmitoyl-CoA <=> Tetradecanoyl-CoA + Acetyl-CoA. Tetradecanoyl-CoA + Acetyl-CoA <=> CoA + 3-Oxopalmitoyl-CoA (R03991, EC 2.3.1.16). Catalysed by acetyl-CoA acyltransferase: VC_1046, VC_2759.
5. Tetradecanoyl-CoA => trans-Tetradec-2-enoyl-CoA. Tetradecanoyl-CoA + FAD <=> trans-Tetradec-2-enoyl-CoA + FADH2 (R03990, EC 1.3.99.-). Catalysed by acyl-CoA dehydrogenase: VC_1740, VC_2231.
6. trans-Tetradec-2-enoyl-CoA <=> (S)-3-Hydroxytetradecanoyl-CoA. (S)-3-Hydroxytetradecanoyl-CoA <=> trans-Tetradec-2-enoyl-CoA + H2O (R04740, EC 4.2.1.17). Catalysed by 3-hydroxyacyl-CoA dehydrogenase / enoyl-CoA hydratase / 3-hydroxybutyryl-CoA epimerase: VC_1047; 3-hydroxyacyl-CoA dehydrogenase / enoyl-CoA hydratase / 3-hydroxybutyryl-CoA epimerase / enoyl-CoA isomerase: VC_2758.
7. (S)-3-Hydroxytetradecanoyl-CoA <=> 3-Oxotetradecanoyl-CoA. (S)-3-Hydroxytetradecanoyl-CoA + NAD+ <=> 3-Oxotetradecanoyl-CoA + NADH (R04739, EC 1.1.1.35). Catalysed by 3-hydroxyacyl-CoA dehydrogenase / enoyl-CoA hydratase / 3-hydroxybutyryl-CoA epimerase: VC_1047; 3-hydroxyacyl-CoA dehydrogenase / enoyl-CoA hydratase / 3-hydroxybutyryl-CoA epimerase / enoyl-CoA isomerase: VC_2758.
8. 3-Oxotetradecanoyl-CoA <=> Lauroyl-CoA + Acetyl-CoA. Lauroyl-CoA + Acetyl-CoA <=> CoA + 3-Oxotetradecanoyl-CoA (R03858, EC 2.3.1.16). Catalysed by acetyl-CoA acyltransferase: VC_1046, VC_2759.
9. Lauroyl-CoA => 2-trans-Dodecenoyl-CoA. Lauroyl-CoA + FAD <=> 2-trans-Dodecenoyl-CoA + FADH2 (R03857, EC 1.3.99.-). Catalysed by acyl-CoA dehydrogenase: VC_1740, VC_2231.
10. 2-trans-Dodecenoyl-CoA <=> (S)-3-Hydroxydodecanoyl-CoA. (S)-3-Hydroxydodecanoyl-CoA <=> 2-trans-Dodecenoyl-CoA + H2O (R04170, EC 4.2.1.17). Catalysed by 3-hydroxyacyl-CoA dehydrogenase / enoyl-CoA hydratase / 3-hydroxybutyryl-CoA epimerase: VC_1047; 3-hydroxyacyl-CoA dehydrogenase / enoyl-CoA hydratase / 3-hydroxybutyryl-CoA epimerase / enoyl-CoA isomerase: VC_2758.
11. (S)-3-Hydroxydodecanoyl-CoA <=> 3-Oxododecanoyl-CoA. (S)-3-Hydroxydodecanoyl-CoA + NAD+ <=> 3-Oxododecanoyl-CoA + NADH + H+ (R04741, EC 1.1.1.35). Catalysed by 3-hydroxyacyl-CoA dehydrogenase / enoyl-CoA hydratase / 3-hydroxybutyryl-CoA epimerase: VC_1047; 3-hydroxyacyl-CoA dehydrogenase / enoyl-CoA hydratase / 3-hydroxybutyryl-CoA epimerase / enoyl-CoA isomerase: VC_2758.
12. 3-Oxododecanoyl-CoA <=> Decanoyl-CoA + Acetyl-CoA. Decanoyl-CoA + Acetyl-CoA <=> CoA + 3-Oxododecanoyl-CoA (R04742, EC 2.3.1.16). Catalysed by acetyl-CoA acyltransferase: VC_1046, VC_2759.
13. Decanoyl-CoA => trans-Dec-2-enoyl-CoA. Decanoyl-CoA + FAD <=> trans-Dec-2-enoyl-CoA + FADH2 (R04754, EC 1.3.99.-). Catalysed by acyl-CoA dehydrogenase: VC_1740, VC_2231.
14. trans-Dec-2-enoyl-CoA <=> (S)-Hydroxydecanoyl-CoA. (S)-Hydroxydecanoyl-CoA <=> trans-Dec-2-enoyl-CoA + H2O (R04744, EC 4.2.1.17). Catalysed by 3-hydroxyacyl-CoA dehydrogenase / enoyl-CoA hydratase / 3-hydroxybutyryl-CoA epimerase: VC_1047; 3-hydroxyacyl-CoA dehydrogenase / enoyl-CoA hydratase / 3-hydroxybutyryl-CoA epimerase / enoyl-CoA isomerase: VC_2758.
15. (S)-Hydroxydecanoyl-CoA <=> 3-Oxodecanoyl-CoA. Reaction R04743. No gene is listed for this step.
16. 3-Oxodecanoyl-CoA <=> Octanoyl-CoA + Acetyl-CoA. Octanoyl-CoA + Acetyl-CoA <=> CoA + 3-Oxodecanoyl-CoA (R03778, EC 2.3.1.16). Catalysed by acetyl-CoA acyltransferase: VC_1046, VC_2759.
17. Octanoyl-CoA => trans-Oct-2-enoyl-CoA. Octanoyl-CoA + FAD <=> trans-Oct-2-enoyl-CoA + FADH2 (R03777, EC 1.3.99.-). Catalysed by acyl-CoA dehydrogenase: VC_1740, VC_2231.
18. trans-Oct-2-enoyl-CoA <=> (S)-3-Hydroxyoctanoyl-CoA. (S)-3-Hydroxyoctanoyl-CoA <=> trans-Oct-2-enoyl-CoA + H2O (R04746, EC 4.2.1.17). Catalysed by 3-hydroxyacyl-CoA dehydrogenase / enoyl-CoA hydratase / 3-hydroxybutyryl-CoA epimerase: VC_1047; 3-hydroxyacyl-CoA dehydrogenase / enoyl-CoA hydratase / 3-hydroxybutyryl-CoA epimerase / enoyl-CoA isomerase: VC_2758.
19. (S)-3-Hydroxyoctanoyl-CoA <=> 3-Oxooctanoyl-CoA. (S)-3-Hydroxyoctanoyl-CoA + NAD+ <=> 3-Oxooctanoyl-CoA + NADH + H+ (R04745, EC 1.1.1.35). Catalysed by 3-hydroxyacyl-CoA dehydrogenase / enoyl-CoA hydratase / 3-hydroxybutyryl-CoA epimerase: VC_1047; 3-hydroxyacyl-CoA dehydrogenase / enoyl-CoA hydratase / 3-hydroxybutyryl-CoA epimerase / enoyl-CoA isomerase: VC_2758.
20. 3-Oxooctanoyl-CoA <=> Hexanoyl-CoA + Acetyl-CoA. Hexanoyl-CoA + Acetyl-CoA <=> CoA + 3-Oxooctanoyl-CoA (R04747, EC 2.3.1.16). Catalysed by acetyl-CoA acyltransferase: VC_1046, VC_2759.
21. Hexanoyl-CoA => trans-Hex-2-enoyl-CoA. Hexanoyl-CoA + FAD <=> trans-Hex-2-enoyl-CoA + FADH2 (R04751, EC 1.3.99.-). Catalysed by acyl-CoA dehydrogenase: VC_1740, VC_2231.
22. trans-Hex-2-enoyl-CoA <=> (S)-Hydroxyhexanoyl-CoA. (S)-Hydroxyhexanoyl-CoA <=> trans-Hex-2-enoyl-CoA + H2O (R04749, EC 4.2.1.17). Catalysed by 3-hydroxyacyl-CoA dehydrogenase / enoyl-CoA hydratase / 3-hydroxybutyryl-CoA epimerase: VC_1047; 3-hydroxyacyl-CoA dehydrogenase / enoyl-CoA hydratase / 3-hydroxybutyryl-CoA epimerase / enoyl-CoA isomerase: VC_2758.
23. (S)-Hydroxyhexanoyl-CoA <=> 3-Oxohexanoyl-CoA. (S)-Hydroxyhexanoyl-CoA + NAD+ <=> 3-Oxohexanoyl-CoA + NADH + H+ (R04748, EC 1.1.1.35). Catalysed by 3-hydroxyacyl-CoA dehydrogenase / enoyl-CoA hydratase / 3-hydroxybutyryl-CoA epimerase: VC_1047; 3-hydroxyacyl-CoA dehydrogenase / enoyl-CoA hydratase / 3-hydroxybutyryl-CoA epimerase / enoyl-CoA isomerase: VC_2758.
24. 3-Oxohexanoyl-CoA <=> Butanoyl-CoA + Acetyl-CoA. Acetyl-CoA + Butanoyl-CoA <=> CoA + 3-Oxohexanoyl-CoA (R01177, EC 2.3.1.16, 2.3.1.9). Catalysed by acetyl-CoA C-acetyltransferase: VC_A0690; acetyl-CoA acyltransferase: VC_1046, VC_2759.
25. Butanoyl-CoA => Crotonoyl-CoA. Butanoyl-CoA + FAD <=> FADH2 + Crotonoyl-CoA (R01175, EC 1.3.99.-). Catalysed by acyl-CoA dehydrogenase: VC_1740, VC_2231.
26. Crotonoyl-CoA <=> (S)-3-Hydroxybutanoyl-CoA. (S)-3-Hydroxybutanoyl-CoA <=> Crotonoyl-CoA + H2O (R03026, EC 4.2.1.17). Catalysed by 3-hydroxyacyl-CoA dehydrogenase / enoyl-CoA hydratase / 3-hydroxybutyryl-CoA epimerase: VC_1047; 3-hydroxyacyl-CoA dehydrogenase / enoyl-CoA hydratase / 3-hydroxybutyryl-CoA epimerase / enoyl-CoA isomerase: VC_2758.
27. (S)-3-Hydroxybutanoyl-CoA <=> Acetoacetyl-CoA. (S)-3-Hydroxybutanoyl-CoA + NAD+ <=> Acetoacetyl-CoA + NADH + H+ (R01975, EC 1.1.1.35). Catalysed by 3-hydroxyacyl-CoA dehydrogenase / enoyl-CoA hydratase / 3-hydroxybutyryl-CoA epimerase: VC_1047; 3-hydroxyacyl-CoA dehydrogenase / enoyl-CoA hydratase / 3-hydroxybutyryl-CoA epimerase / enoyl-CoA isomerase: VC_2758.
28. Acetoacetyl-CoA <=> Acetyl-CoA. 2 Acetyl-CoA <=> CoA + Acetoacetyl-CoA (R00238, EC 2.3.1.16, 2.3.1.9). Catalysed by acetyl-CoA C-acetyltransferase: VC_A0690; acetyl-CoA acyltransferase: VC_1046, VC_2759.

Further reactions:
- Hexadecanoic acid <=> Palmitoyl-CoA. ATP + Hexadecanoic acid + CoA <=> AMP + Palmitoyl-CoA + Diphosphate (R01280, EC 6.2.1.3). Catalysed by long-chain-fatty-acid---CoA ligase: VC_1985, VC_2341, VC_2484.
- (S)-3-Hydroxybutanoyl-CoA <=> (R)-3-Hydroxybutanoyl-CoA (R03276, EC 5.1.2.3). Catalysed by 3-hydroxyacyl-CoA dehydrogenase / enoyl-CoA hydratase / 3-hydroxybutyryl-CoA epimerase: VC_1047; 3-hydroxyacyl-CoA dehydrogenase / enoyl-CoA hydratase / 3-hydroxybutyryl-CoA epimerase / enoyl-CoA isomerase: VC_2758.
- cis,cis-3,6-Dodecadienoyl-CoA <=> trans,cis-Lauro-2,6-dienoyl-CoA (R04756, EC 5.3.3.8). Catalysed by 3-hydroxyacyl-CoA dehydrogenase / enoyl-CoA hydratase / 3-hydroxybutyryl-CoA epimerase / enoyl-CoA isomerase: VC_2758.
- Primary alcohol <=> Aldehyde. Primary alcohol + NAD+ <=> Aldehyde + NADH + H+ (R00623, EC 1.1.1.1). Catalysed by acetaldehyde dehydrogenase / alcohol dehydrogenase: VC_2033.
- Aldehyde <=> Fatty acid. Aldehyde + NAD+ + H2O <=> Fatty acid + NADH + H+ (R00631, EC 1.2.1.3). Catalysed by aldehyde dehydrogenase (NAD+): VC_0819.

Compounds on the reference map, across all species:
CoA; Acetyl-CoA; Aldehyde; Butanoyl-CoA; Palmitoyl-CoA; Fatty acid; Primary alcohol; Acyl-carrier protein; Hexadecanoic acid; Acetoacetyl-CoA; Reduced rubredoxin; Oxidized rubredoxin; Glutarate; Hexadecanal; Glutaryl-CoA; Long-chain fatty acid; 1-Hexadecanol; Crotonoyl-CoA; (S)-3-Hydroxybutanoyl-CoA; Alkane; Lauroyl-CoA; Octanoyl-CoA; Tetradecanoyl-CoA; L-Palmitoylcarnitine; 2-trans-Dodecenoyl-CoA; omega-Hydroxy fatty acid; (R)-3-Hydroxybutanoyl-CoA; alpha-Hydroxy fatty acid; (S)-3-Hydroxyhexadecanoyl-CoA; 3-Oxopalmitoyl-CoA; (S)-3-Hydroxytetradecanoyl-CoA; 3-Oxotetradecanoyl-CoA; (S)-3-Hydroxydodecanoyl-CoA; 3-Oxododecanoyl-CoA; (S)-Hydroxydecanoyl-CoA; 3-Oxodecanoyl-CoA; (S)-3-Hydroxyoctanoyl-CoA; 3-Oxooctanoyl-CoA; (S)-Hydroxyhexanoyl-CoA; 3-Oxohexanoyl-CoA; Hexanoyl-CoA; trans-Hex-2-enoyl-CoA; trans-Hexadec-2-enoyl-CoA; trans-Tetradec-2-enoyl-CoA; Decanoyl-CoA; trans-Dec-2-enoyl-CoA; trans-Oct-2-enoyl-CoA; trans,cis-Lauro-2,6-dienoyl-CoA; cis,cis-3,6-Dodecadienoyl-CoA; Long-chain acyl-[acyl-carrier protein]

Modules complete in this genome:
- beta-Oxidation, acyl-CoA synthesis (M00086)
- beta-Oxidation (M00087)

Related pathways:
- Citrate cycle (TCA cycle); Fatty acid biosynthesis; Glycerolipid metabolism; Glyoxylate and dicarboxylate metabolism; Butanoate metabolism
